Cardiolipin Biosynthesis CL(12:0/12:0/15:0/23:1(11Z)) (SMP0005128, PW005926)

Organism: Saccharomyces cerevisiae
Category: Metabolic

Description:
The biosynthesis of cardiolipin (CL) begins in the endoplasmic reticulum. Glycerone phosphate interacts with an NADPH resulting in the release of NADP and glycerol 3-phosphate. Glycerol 3-phosphate reacts with glycerol-3-phosphate O-acyltransferase resulting in the release of 1-acyl-sn-glycerol 3-phosphate (lysophosphatidic acid or LysoPA). The resulting compound reacts with an acyl-CoA via lysophosphatidate acyltransferase, resulting in the release of a phosphatidic acid (PA or 1,2-diacyl-sn-glycerol 3-phosphate). Phosphatidic acid is transported to the mitochondrial outer membrane. Once in, it gets transported into the mitochondrial inner membrane. The phosphatidic acid reacts with cytidine triphosphate through a phosphatidate cytidyltransferase resulting in the release of a CDP-diacylglycerol (CDP-DG). The resulting compound reacts with a glycerol 3-phosphate through a CDP-diacylglycerol-glycerol-3-phosphate 3-phosphatidyltransferase resulting in the release of cytidine monophosphate and phosphatidylglycerophosphate (PGP). PGP reacts with phosphatidylglycerophosphatase GEP4 resulting in the release of phosphatidylglycerol (PG). PG reacts with a CDP-DG through a cardiolipin synthase resulting in the release of CL and cytidine monophosphate. Cardiolipin remodelling begins with the removal of an acyl chain to form 1-monolysocardiolipin (1-MLCL) via the lipase Cld1p. This is followed by the enzyme Taz1p transferring an acyl chain from a phospholipid (e.g. phosphatidylcholine) to reform cardiolipin.

Proteins:
Glycerol-3-phosphate O-acyltransferase 2 (GPT2, P36148); Glycerol-3-phosphate O-acyltransferase 1 (SCT1, P32784); acyl-CoA:lyso-phospholipid acyltransferase (ALE1, Q08548); Probable 1-acyl-sn-glycerol-3-phosphate acyltransferase (SLC1, P33333); Lipase 4 (TGL4, P36165); Lysophosphatidic acid:oleoyl-CoA acyltransferase 1 (LOA1, Q06508); Lipase 5 (TGL5, Q12043); CDP-diacylglycerol--glycerol-3-phosphate 3-phosphatidyltransferase (PGS1, P25578); Phosphatidate cytidylyltransferase, mitochondrial (TAM41, P53230); Phosphatidylglycerophosphatase GEP4, mitochondrial (GEP4, P38812); Protein UPS1, mitochondrial (UPS1, Q05776); Mitochondrial distribution and morphology protein 34 (MDM34, P53083); Phosphatidate cytidylyltransferase (CDS1, P38221); Mitochondrial distribution and morphology protein 35 (MDM35, O60200); Maintenance of mitochondrial morphology protein 1 (MMM1, P41800); Mitochondrial distribution and morphology protein 10 (MDM10, P18409); Mitochondrial distribution and morphology protein 12 (MDM12, Q92328); Cardiolipin synthase (CMP-forming) (CRD1, Q07560); lipase Cldp1 (CENPK1137D_3078, N1P9W4); transacylase Taz1p (CENPK1137D_1833, N1NWI7)

Metabolites:
(2E)-Hexadecenoyl-CoA; 1-MLCL(0:0/16:0/16:0/16:0); 1-palmitoylglycerol 3-phosphate; 2-MLCL(16:0/16:0/16:0/0:0); CDP-DG(12:0/12:0); CDP-DG(15:0/23:1(11Z)); CL(12:0/12:0/15:0/23:1(11Z)); Coenzyme A; Cytidine monophosphate; Cytidine triphosphate; Glycerol 3-phosphate; Glycerone phosphate; Hydrogen Ion; NADP; NADPH; PA(12:0/12:0); PG(12:0/12:0); PGP(12:0/12:0); Palmityl-CoA; Phosphate; Pyrophosphate; Water

Reactions and transport:
1. Hydrogen Ion + Glycerone phosphate + NADPH => NADP + Glycerol 3-phosphate
2. (2E)-Hexadecenoyl-CoA + Glycerol 3-phosphate => Coenzyme A + 1-palmitoylglycerol 3-phosphate; catalyst: Glycerol-3-phosphate O-acyltransferase (GPT2, SCT1)
3. Palmityl-CoA + 1-palmitoylglycerol 3-phosphate => Coenzyme A + PA(12:0/12:0); catalyst: oleoyl-CoA: lysophosphatidate acyltransferase (LOA1, ALE1, TGL4, SLC1, TGL5)
4. Transport: PA(12:0/12:0) [Endoplasmic Reticulum] => PA(12:0/12:0) [Mitochondrial Outer Membrane]; transporter: ERMES COMPLEX (MMM1, MDM12, MDM10, MDM34)
5. Transport: PA(12:0/12:0) [Mitochondrial Outer Membrane] => PA(12:0/12:0) [Inner Membrane]; transporter: Ups1/Mdm35p heterodimer (UPS1, MDM35)
6. Cytidine triphosphate + Hydrogen Ion + PA(12:0/12:0) => CDP-DG(12:0/12:0) + Pyrophosphate; catalyst: Phosphatidate cytidylyltransferase (CDS1, TAM41); EC 2.7.7.41
7. CDP-DG(12:0/12:0) + Glycerol 3-phosphate => Cytidine monophosphate + PGP(12:0/12:0) + Hydrogen Ion; catalyst: CDP-diacylglycerol--glycerol-3-phosphate 3-phosphatidyltransferase (PGS1); EC 2.7.8.5
8. Water + PGP(12:0/12:0) => PG(12:0/12:0) + Phosphate; catalyst: Phosphatidylglycerophosphatase GEP4, mitochondrial (GEP4); EC 3.1.3.27
9. PG(12:0/12:0) + CDP-DG(15:0/23:1(11Z)) => Cytidine monophosphate + CL(12:0/12:0/15:0/23:1(11Z)) + Hydrogen Ion; catalyst: Cardiolipin synthase (CMP-forming) (CRD1); EC 2.7.8.41
10. CL(12:0/12:0/15:0/23:1(11Z)) => CL(12:0/12:0/15:0/23:1(11Z)) (the change is not specified)
11. CL(12:0/12:0/15:0/23:1(11Z)) => 1-MLCL(0:0/16:0/16:0/16:0); catalyst: lipase Cldp1 (CENPK1137D_3078)
12. 1-MLCL(0:0/16:0/16:0/16:0) => 2-MLCL(16:0/16:0/16:0/0:0)
13. 2-MLCL(16:0/16:0/16:0/0:0) => 2-MLCL(16:0/16:0/16:0/0:0) (the change is not specified)
14. 2-MLCL(16:0/16:0/16:0/0:0) => CL(12:0/12:0/15:0/23:1(11Z)); catalyst: transacylase Taz1p (CENPK1137D_1833)